Cardiolipin Biosynthesis CL(16:1(9Z)/18:4(6Z,9Z,12Z,15Z)/16:1(9Z)/16:1(9Z)) (SMP0210425)

Organism: Homo sapiens
Category: Metabolic

Reactions among these elements
1. Dihydroxyacetone phosphate + NADH => Glycerol 3-phosphate + NAD; enzyme: Glycerol-3-phosphate dehydrogenase [NAD(+)], cytoplasmic (GPD1)
2. LysoPA(16:1(9Z)/0:0) + Stearidonoyl-CoA => Coenzyme A + PA(16:1(9Z)/18:4(6Z,9Z,12Z,15Z)); enzyme: 1-Acyl-sn-glycerol-3-phosphate acyltransferase epsilon

Proteins
Glycerol-3-phosphate dehydrogenase [NAD(+)], cytoplasmic (GPD1, P21695); 1-Acyl-sn-glycerol-3-phosphate acyltransferase epsilon (AGPAT5, Q9NUQ2); Phosphatidate cytidylyltransferase 2 (CDS2, O95674); CDP-diacylglycerol--glycerol-3-phosphate 3-phosphatidyltransferase, mitochondrial (PGS1, Q32NB8); Phosphatidylglycerophosphatase and protein-tyrosine phosphatase 1 (PTPMT1, Q8WUK0); Cardiolipin synthase (CRLS1, Q9UJA2); Glycerol-3-phosphate acyltransferase

Genes in the diagram
GPAM

Metabolites
CDP-DG(16:1(9Z)/16:1(9Z)); Coenzyme A; Cytidine monophosphate; Cytidine triphosphate; Dihydroxyacetone phosphate; Glycerol 3-phosphate; Hydrogen Ion; LysoPA(16:1(9Z)/0:0); NAD; NADH; PA(16:1(9Z)/18:4(6Z,9Z,12Z,15Z)); PG(16:0/16:0); Phosphate; Pyrophosphate; Stearidonoyl-CoA; Water

Description
Cardiolipin (CL) is an important component of the inner mitochondrial membrane where it constitutes about 20% of the total lipid composition. It is essential for the optimal function of numerous enzymes that are involved in mitochondrial energy metabolism (Wikipedia). Cardiolipin biosynthesis occurs mainly in the mitochondria, but there also exists an alternative synthesis route for CDP-diacylglycerol that takes place in the endoplasmic reticulum. This second route may supplement this pathway. All membrane-localized enzymes are coloured dark green in the image. First, dihydroxyacetone phosphate (or glycerone phosphate) from glycolysis is used by the cytosolic enzyme glycerol-3-phosphate dehydrogenase [NAD(+)] to synthesize sn-glycerol 3-phosphate. Second, the mitochondrial outer membrane enzyme glycerol-3-phosphate acyltransferase esterifies an acyl-group to the sn-1 position of sn-glycerol 3-phosphate to form 1-acyl-sn-glycerol 3-phosphate (lysophosphatidic acid or LPA). Third, the enzyme 1-acyl-sn-glycerol-3-phosphate acyltransferase converts LPA into phosphatidic acid (PA or 1,2-diacyl-sn-glycerol 3-phosphate) by esterifying an acyl-group to the sn-2 position of the glycerol backbone. PA is then transferred to the inner mitochondrial membrane to continue cardiolipin synthesis. Fourth, magnesium-dependent phosphatidate cytidylyltransferase catalyzes the conversion of PA into CDP-diacylglycerol. Fifth, CDP-diacylglycerol--glycerol-3-phosphate 3-phosphatidyltransferase synthesizes phosphatidylglycerophosphate (PGP). Sixth, phosphatidylglycerophosphatase and protein-tyrosine phosphatase dephosphorylates PGP to form phosphatidylglycerol (PG). Last, cardiolipin synthase catalyzes the synthesis of cardiolipin by transferring a phosphatidyl group from a second CDP-diacylglycerol to PG. It requires a divalent metal cation cofactor.

References
PMID 16678169, PMID 21173190, PMID 22409430, PMID 16460752, PMID 24549054, PMID 7772607, PMID 14702039, PMID 17974005